One subsystem of 1252 (emmaatlls/git_repository_emma), a genome-scale metabolic model of an organism or community that the file does not name: 3 reactions and 1 gene.
The model file names no subsystems; reactions are grouped by the subsystem or pathway that their identifiers have in BiGG, VMH, KEGG or MetaCyc, so a group may be only a fragment of its pathway.

1. Mannase
   H2O + Mannotetraose → D-Mannose + Mannotriose (beta-1,4)  (cytosol)
   Genes: JKJOLH_03290

2. Mannase
   H2O + Mannotriose (beta-1,4) → D-Mannose + Mannobiose (beta-1,4)  (cytosol)
   Genes: JKJOLH_03290

3. Mannase
   H2O + Mannobiose (beta-1,4) → 2 D-Mannose  (cytosol)
   Genes: JKJOLH_03290

Subsystem: Mannan Metabolism